Cardiolipin Biosynthesis CL(14:1(11Z)/16:1(9Z)/18:0/20:1(13Z)) (PW010190)

Organism: Saccharomyces cerevisiae S288C
Source: YMDB

Proteins:
Probable 1-acyl-sn-glycerol-3-phosphate acyltransferase (SLC1, YDL052C, P33333); Glycerol-3-phosphate O-acyltransferase 1 (GPT1, YBL011W, P32784); Glycerol-3-phosphate O-acyltransferase 2 (GPT2, YKR067W, P36148); Lysophospholipid acyltransferase (ALE1, YOR175C, Q08548); CDP-diacylglycerol--glycerol-3-phosphate 3-phosphatidyltransferase (PGS1, YCL004W, P25578); Phosphatidate cytidylyltransferase (CDS1, YBR029C, P38221); Cardiolipin synthase (CRD1, YDL142C, Q07560); Lipase 5 (TGL5, YOR081C, Q12043); Lipase 4 (TGL4, YKR089C, P36165); Phosphatidylglycerophosphatase GEP4, mitochondrial (GEP4, YHR100C, P38812); Taz1p (N1NWI7); Cld1p (N1P9W4); Mitochondrial distribution and morphology protein 35 (MDM35, YKL053C-A, O60200); Mitochondrial distribution and morphology protein 10 (MDM10, YAL010C, P18409); Maintenance of mitochondrial morphology protein 1 (MMM1, YLL006W, P41800); Mitochondrial distribution and morphology protein 34 (MDM34, YGL219C, P53083); Phosphatidate cytidylyltransferase, mitochondrial (TAM41, YGR046W, P53230); Protein UPS1, mitochondrial (UPS1, YLR193C, Q05776); Lysophosphatidic acid:oleoyl-CoA acyltransferase 1 (LOA1, YPR139C, Q06508); Mitochondrial distribution and morphology protein 12 (MDM12, YOL009C, Q92328)

Metabolites:
Coenzyme A; Glycerol 3-phosphate; Pyrophosphate; LPA(16:0/0:0); Cytidine triphosphate; Palmityl-CoA; Dihydroxyacetone phosphate; Cytidine monophosphate; NADPH; NADP; hexadec-2-enoyl-CoA; palmitoyl-CoA; hydron; water; phosphate; PA(16:0/16:1(9Z)); CL(14:1(11Z)/16:1(9Z)/18:0/20:1(13Z)); 1-MLCL(0:0/16:0/16:0/16:0); 2-MLCL(16:0/16:0/16:0/0:0); CDP-DG(14:1(11Z)/16:1(9Z)); CDP-DG(18:0/20:1(13Z)); PA(14:1(11Z)/16:1(9Z)); PGP(14:1(11Z)/16:1(9Z)); PG(14:1(11Z)/16:1(9Z)); Glycerone phosphate

Reactions of these enzymes among the pathway's metabolites:
1. PA(14:1(11Z)/16:1(9Z)) + Hydrogen Ion + Cytidine triphosphate => Pyrophosphate + CDP-DG(14:1(11Z)/16:1(9Z)); enzyme: Phosphatidate cytidylyltransferase (CDS1), Phosphatidate cytidylyltransferase, mitochondrial (TAM41)
2. CDP-DG(14:1(11Z)/16:1(9Z)) + Glycerol 3-phosphate => PGP(14:1(11Z)/16:1(9Z)) + Hydrogen Ion + Cytidine monophosphate; enzyme: CDP-diacylglycerol--glycerol-3-phosphate 3-phosphatidyltransferase (PGS1)
3. PGP(14:1(11Z)/16:1(9Z)) + Water => Phosphate + PG(14:1(11Z)/16:1(9Z)); enzyme: Phosphatidylglycerophosphatase GEP4, mitochondrial (GEP4)
4. PG(14:1(11Z)/16:1(9Z)) + CDP-DG(18:0/20:1(13Z)) => Cytidine monophosphate + Hydrogen Ion + CL(14:1(11Z)/16:1(9Z)/18:0/20:1(13Z)); enzyme: Cardiolipin synthase (CRD1)
5. CL(14:1(11Z)/16:1(9Z)/18:0/20:1(13Z)) => 1-MLCL(0:0/16:0/16:0/16:0); enzyme: Cld1p (N1P9W4)
6. 2-MLCL(16:0/16:0/16:0/0:0) => CL(14:1(11Z)/16:1(9Z)/18:0/20:1(13Z)); enzyme: Taz1p (N1NWI7)